463025.4 (emmamglass/ProbioticsAndWomensHealth): Biosynthesis of type II polyketide backbone
Organism: Bordetella bronchialis
3 reactions and 1 gene.
The model file names no subsystems; reactions are grouped by the subsystem or pathway that their identifiers have in BiGG, VMH, KEGG or MetaCyc, so a group may be only a fragment of its pathway.
The model names genes by KEGG entries, such as neo:CYG48_14430. These are probably homologs, not this organism's own genes.

1. R09264 (rxn16124_c), EC 1.1.1.-
   7,9,12-Decaketide intermediate 4 + NADPH + H+ ⇌ 7,9,12-Decaketide intermediate 5 + NADP  (cytosol)
   Genes: neo:CYG48_14430

2. R09263 (rxn16123_c), EC 1.1.1.-
   7,9,12-Decaketide intermediate 1 + NADPH + H+ ⇌ 7,9,12-Decaketide intermediate 2 + NADP  (cytosol)
   Genes: neo:CYG48_14430

3. R09262 (rxn16122_c), EC 1.1.1.-
   7,9,12-Octaketide intermediate 1 + NADPH + H+ ⇌ 7,9,12-Octaketide intermediate 2 + NADP  (cytosol)
   Genes: neo:CYG48_14430